ClAceto2 (MartinsMednis/ModeRator): purine metabolism
Organism: Clostridium acetobutylicum ATCC 824
13 reactions and 4 genes.

reaction | equation | compartment | EC | gene rule | PMID
R00086: ATP phosphohydrolase | H2O + ATP → ADP + Orthophosphate + 0.52 H+ | cytoplasm | 3.6.1.3, 3.6.1.5, 3.6.1.8, 3.6.1.15 | Unassigned | -
R00089: ATP diphosphate-lyase (cyclizing 3',5'-cyclic-AMP-forming) | ATP → Diphosphate + 0.37 H+ + 3',5'-Cyclic AMP | cytoplasm | 4.6.1.1 | Unassigned | -
R00429: ATP:GTP 3'-diphosphotransferase | ATP + GTP ⇌ AMP + 0.84 H+ + Guanosine 3'-diphosphate 5'-triphosphate | cytoplasm | 2.7.6.5 | Unassigned | -
R03409: Guanosine 3'-diphosphate 5'-triphosphate 5'-phosphohydrolase | H2O + Guanosine 3'-diphosphate 5'-triphosphate → Orthophosphate + 0.53 H+ + Guanosine 3',5'-bis(diphosphate) | cytoplasm | 3.6.1.11, 3.6.1.40 | Unassigned | -
R00434: GTP diphosphate-lyase (cyclizing 3',5'-cyclic-GMP-forming) | Diphosphate + 0.37 H+ + 3,5-Cyclic GMP|3,5-Cyclic GMP|Guanosine 3,5-cyclic monophosphate|Guanosine 3,5-cyclic phosphate|Cyclic GMP|cGMP → GTP | cytoplasm | 4.6.1.1, 4.6.1.2 | Unassigned | -
R01054: ADP-ribose ribophosphohydrolase | H2O + ADP-ribose ⇌ AMP + 1.69 H+ + D-Ribose 5-phosphate | cytoplasm | 3.6.1.13, 3.6.1.21 | Unassigned | -
R01230: Xanthosine-5'-phosphate:ammonia ligase (AMP-forming) | ATP + NH3 + Xanthosine 5'-phosphate ⇌ Diphosphate + AMP + 2.19 H+ + GMP | cytoplasm | 6.3.4.1, 6.3.5.2 | Unassigned | -
R02147: guanosine:phosphate alpha-D-ribosyltransferase | Orthophosphate + Guanosine ⇌ 0.33 H+ + Guanine + alpha-D-Ribose 1-phosphate | cytoplasm | 2.4.2.1, 2.4.2.15 | Unassigned | -
R02297: Xanthosine:orthophosphate ribosyltransferase | Orthophosphate + Xanthosine ⇌ 0.42 H+ + Xanthine + alpha-D-Ribose 1-phosphate | cytoplasm | 2.4.2.1, 2.4.2.- | Unassigned | -
R03537: 2',3'-Cyclic AMP 3'-nucleotidohydrolase | H2O + 2',3'-Cyclic AMP ⇌ 0.92 H+ + 3'-AMP | cytoplasm | 3.1.4.16 | CAC0353 | -
R04378: 1-(5'-Phosphoribosyl)-5-amino-4-imidazolecarboxamide:pyrophosphate | Diphosphate + 0.38 H+ + 1-(5'-Phosphoribosyl)-5-amino-4-imidazolecarboxamide ⇌ 5-Phospho-alpha-D-ribose 1-diphosphate + 5-Amino-4-imidazolecarboxyamide | cytoplasm | 2.4.2.7 | CAC2275 | -
R05135: 2',3'-Cyclic GMP 3'-nucleotidohydrolase | H2O + 2',3'-Cyclic GMP ⇌ 0.93 H+ + Guanosine 3'-phosphate | cytoplasm | 3.1.4.16 | CAC0353 | -
R07405: 5-carboxyamino-1-(5-phospho-D-ribosyl)imidazole carboxymutase | 5-Carboxyamino-1-(5-phospho-D-ribosyl)imidazole ⇌ 0.09 H+ + 1-(5-Phospho-D-ribosyl)-5-amino-4-imidazolecarboxylate | cytoplasm | 5.4.99.18 | CAC1390 | -

Genes: Unassigned, CAC0353, CAC2275, CAC1390